Cetobacterium_A_sp_NWS_MAG_00009_testmultiplegenomes (TheMEMOLab/SalmonMicrobialGenomeAtlas_SMGA): Galactose metabolism
Organism: an organism or community that the file does not name
5 reactions and 5 genes.

1. Galactose-1-Phosphate Uridylyltransferase, EC 2.7.7.10, 2.7.7.64
   D-galactopyranose 1-phosphate + proton + UTP <-> Diphosphate + UDP-D-galactose(2-)  (cytosol)
   Genes: Cetobacterium_A_sp._NWS_MAG_00009__testmultiplegenomes.RAST.CDS.301

2. UDPglucose 4-Epimerase, EC 5.1.3.2
   UDPglucose <-> UDP-D-galactose(2-)  (cytosol)
   Genes: Cetobacterium_A_sp._NWS_MAG_00009__testmultiplegenomes.RAST.CDS.142 or Cetobacterium_A_sp._NWS_MAG_00009__testmultiplegenomes.RAST.CDS.920

3. UDPglucose-Hexose-1-Phosphate Uridylyltransferase, EC 2.7.7.12
   D-galactopyranose 1-phosphate + UDPglucose <-> D-Glucose 1-phosphate + UDP-D-galactose(2-)  (cytosol)
   Genes: Cetobacterium_A_sp._NWS_MAG_00009__testmultiplegenomes.RAST.CDS.301

4. UTP-Glucose-1-Phosphate Uridylyltransferase
   D-Glucose 1-phosphate + proton + UTP <-> Diphosphate + UDPglucose  (cytosol)
   Genes: Cetobacterium_A_sp._NWS_MAG_00009__testmultiplegenomes.RAST.CDS.23

5. Tagatose-bisphosphate aldolase, EC 4.1.2.40
   D-Tagatose 1,6-biphosphate <-> Dihydroxyacetone phosphate + Glyceraldehyde 3-phosphate  (cytosol)
   Genes: Cetobacterium_A_sp._NWS_MAG_00009__testmultiplegenomes.RAST.CDS.787